glycolysis in Arabidopsis thaliana
Subsystem of Arnold2014_WT_cold_Loopless_100220 (HAHerrmann/FluxSamplingCol0Fum2), a genome-scale metabolic model of Arabidopsis thaliana. It holds 8 reactions and 28 genes.

1. GAP dehydrogenase, EC 1.2.1.9
   H2O, water + NADP+ + Glyceraldehyde 3-phosphate → 3-Phosphoglycerate + H+, proton + NADPH  (cytosol)
   Genes: ALDH11A3

2. Pyr kinase, EC 2.7.1.40
   ADP + H+, proton + Phosphoenolpyruvate → Pyruvate + ATP  (cytosol)
   Genes: 4*(AT3G04050 or AT5G08570 or AT3G25960 or AT2G36580 or AT3G55650 or AT3G55810 or AT5G63680 or AT3G52990)

3. 6-Phosphofructokinase, EC 2.7.1.11
   ATP + Fructose 6-phosphate → ADP + Fructose 1,6-bisphosphate + H+, proton  (cytosol)
   Genes: PFK1 or PFK2 or PFK3 or PFK6 or PFK7 Closed in the default model.

4. 6-Phosphofructokinase, EC 2.7.1.11
   ATP + Fructose 6-phosphate → Fructose 1,6-bisphosphate + H+, proton + ADP  (chloroplast)
   Genes: PFK4 or PFK5 Closed in the default model.

5. GAP dehydrogenase, EC 1.2.1.12
   Orthophosphate + NAD+ + Glyceraldehyde 3-phosphate ⇌ NADH + H+, proton + 3-Phospho-D-glyceroyl phosphate  (chloroplast)
   Genes: 4*(GAPCP-1 or GAPCP-2)

6. Pyr kinase, EC 2.7.1.40
   ADP + Phosphoenolpyruvate + H+, proton → ATP + Pyruvate  (chloroplast)
   Genes: 4*(PKP-ALPHA) and 4*(PKP-BETA1 or PKp3)

7. PGA mutase, EC 5.4.2.1
   3-Phosphoglycerate ⇌ 2-Phosphoglycerate  (chloroplast)
   Genes: AT1G22170 or PGM or iPGAM1

8. Enolase, EC 4.2.1.11
   2-Phosphoglycerate ⇌ H2O, water + Phosphoenolpyruvate  (chloroplast)
   Genes: 2*(ENO1 or LOS2)